S92_minglc_871_04-11-2021 (andreas-wagner-uzh/community-assembly-2022): Histidine metabolism
Organism: an organism or community that the file does not name
4 reactions.
The model file names no subsystems; reactions are grouped by the subsystem or pathway that their identifiers have in BiGG, VMH, KEGG or MetaCyc, so a group may be only a fragment of its pathway.

- H2O + N-Formimino-L-aspartate -> NH3 + N-Formyl-L-aspartate in the cytosol. N-Formimino-L-aspartate iminohydrolase, no gene assigned.
- H2O + N-Formyl-L-aspartate -> L-Aspartate + for in the cytosol. N-Formyl-L-aspartate amidohydrolase, no gene assigned.
- H2O + N-Carbamyl-L-glutamate -> CO2 + NH3 + L-Glutamate in the cytosol. rxn00188, no gene assigned.
- L-Histidine -> NH3 + Urocanate in the cytosol. L-Histidine ammonia-lyase, no gene assigned.